One subsystem of Path2Models BMID000000141713, a genome-scale metabolic model of Ureaplasma urealyticum serovar 10 (strain ATCC 33699 / Western): 9 reactions and 5 genes.
The model assigns no subsystems; reactions are grouped by the KEGG pathway of their KEGG reaction, so a group may be only a fragment of its pathway. Arrows are two-way because the pipeline did not curate directions.

1. Nicotinate D-ribonucleoside:orthophosphate ribosyltransferase, EC 2.4.2.1
   H(+) + nicotinate + alpha-D-ribose 1-phosphate(2-) ⇌ beta-D-ribosylnicotinate + phosphate  (intracellular)
   Genes: UUR10_0279

2. Nicotinate D-ribonucleotide:diphosphate phosphoribosyltransferase, EC 2.4.2.11
   H(+) + nicotinate + 5-phosphoribosyl diphosphate ⇌ diphosphate(3-) + nicotinate beta-D-ribonucleotide  (intracellular)
   Genes: UUR10_0274

3. ATP:nicotinamide-nucleotide adenylyltransferase, EC 2.7.7.1, 2.7.7.18
   H(+) + nicotinate beta-D-ribonucleotide + ATP ⇌ diphosphate(3-) + deamido-NAD(2-)  (intracellular)
   Genes: UUR10_0526

4. deamido-NAD+:ammonia ligase (AMP-forming), EC 6.3.1.5, 6.3.5.1
   H(+) + diphosphate(3-) + AMP + NAD(+) ⇌ NH4(+) + ATP + deamido-NAD(2-)  (intracellular)
   Genes: UUR10_0504

5. Deamido-NAD+:L-glutamine amido-ligase (AMP-forming), EC 6.3.1.5, 6.3.5.1
   H2O + ATP + deamido-NAD(2-) + L-glutamine zwitterion ⇌ H(+) + diphosphate(3-) + AMP + NAD(+) + L-glutamate  (intracellular)
   Genes: UUR10_0504

6. ATP:nicotinamide-nucleotide adenylyltransferase, EC 2.7.7.1, 2.7.7.18
   H(+) + ATP + beta-nicotinamide D-ribonucleotide ⇌ diphosphate(3-) + NAD(+)  (intracellular)
   Genes: UUR10_0526

7. ATP:NAD+ 2'-phosphotransferase, EC 2.7.1.23
   H(+) + NADP(+) + ADP ⇌ ATP + NAD(+)  (intracellular)
   Genes: UUR10_0168

8. NADPH:NAD+ oxidoreductase, EC 1.6.1.1, 1.6.1.2
   NADPH + NAD(+) ⇌ NADH(2-) + NADP(+)  (intracellular)
   Genes: UUR10_0168

9. N-Ribosylnicotinamide:orthophosphate ribosyltransferase, EC 2.4.2.1
   H(+) + nicotinamide + alpha-D-ribose 1-phosphate(2-) ⇌ beta-nicotinamide D-riboside + phosphate  (intracellular)
   Genes: UUR10_0279

Genes: UUR10_0279, UUR10_0526, UUR10_0504, UUR10_0274, UUR10_0168

Subsystem: Nicotinate and nicotinamide metabolism